AGORA2 Escherichia coli DEC8C: Vitamin A metabolism
Organism: Escherichia coli DEC8C
6 reactions and 10 genes.

1. Retinol Dehydrogenase (All-Trans) (RDH1), EC 1.1.1.1, 1.1.1.105
   NAD+ + All-trans-Retinol <=> H+ + NADH + All-trans-Retinal  (cytosol)
   Genes: ECDEC8C_RS29285 or WP_000737339.1 or WP_001345756.1 or ECDEC8C_RS09865 or ECDEC8C_RS02560 or ECDEC8C_RS25705
   Rhea 21287; KEGG R02124; MetaNetX MNXR103439

2. Retinal Dehydrogenase (RADH), EC 1.2.1.36
   H2O + NAD+ + All-trans-Retinal => 2 H+ + NADH + all-trans-retinoate  (cytosol)
   Genes: ECDEC8C_RS11185
   Rhea 42083; KEGG R02123; MetaNetX MNXR103412

3. Retinol Isomerase (11-Cis) (RETI1), EC 5.2.1.7
   All-trans-Retinol <=> 11-cis-retinol  (cytosol)
   Genes: WP_001216325.1
   MetaNetX MNXR104002

4. Long-Chain-Alcohol O-Fatty-Acyltransferase (HMR_6671), EC 2.3.1.75, 2.3.1.76, 2.3.1.135
   Palmitoyl-CoA (n-C16:0CoA) + 11-cis-retinol <=> 11-Cis-Retinyl-Palmitate + CoA  (cytosol)
   Genes: ECDEC8C_RS17910 or WP_000086722.1
   KEGG R08381

5. Acyl-CoA:retinol O-acyltransferase (RTNLAT)
   Acyl coenzyme A + All-trans-Retinol <=> Retinyl Ester + CoA + H+  (cytosol)
   Genes: WP_000086722.1 or ECDEC8C_RS17910

6. retinal:NAD+ oxidoreductase (RTNLOR)
   9-cis-Retinal + H2O + NAD+ <=> 9-cis-retinoate + 2 H+ + NADH  (cytosol)
   Genes: ECDEC8C_RS11185